# Folate biosynthesis - Pseudoalteromonas sp. LC2018020214
KEGG pathway pslc00790
Organism: Pseudoalteromonas sp. LC2018020214 (Prokaryotes > Bacteria > other Gammaproteobacteria > Pseudoalteromonas)
Genes are placed on KEGG's reference pathway by orthology. The organism may not use every step.
Class: Metabolism > Metabolism of cofactors and vitamins

[Tetrahydrofolate biosynthesis, GTP => THF (module M00126, complete in this genome)]
1) GTP => Formamidopyrimidine nucleoside triphosphate. GTP + H2O <=> Formamidopyrimidine nucleoside triphosphate (R00428, EC 3.5.4.16). Catalysed by GTP cyclohydrolase IA: folE (JG479_16135); GTP cyclohydrolase IB: JG479_13440.
2) Formamidopyrimidine nucleoside triphosphate => 2,5-Diaminopyrimidine nucleoside triphosphate. Formamidopyrimidine nucleoside triphosphate + H2O <=> 2,5-Diaminopyrimidine nucleoside triphosphate + Formate (R05046, EC 3.5.4.16). Catalysed by GTP cyclohydrolase IA: folE; GTP cyclohydrolase IB: JG479_13440.
3) 2,5-Diaminopyrimidine nucleoside triphosphate <=> 2,5-Diamino-6-(5'-triphosphoryl-3',4'-trihydroxy-2'-oxopentyl)-amino-4-oxopyrimidine (R05048, EC 3.5.4.16). Catalysed by GTP cyclohydrolase IA: folE; GTP cyclohydrolase IB: JG479_13440.
4) 2,5-Diamino-6-(5'-triphosphoryl-3',4'-trihydroxy-2'-oxopentyl)-amino-4-oxopyrimidine => 7,8-Dihydroneopterin 3'-triphosphate. 7,8-Dihydroneopterin 3'-triphosphate + H2O <=> 2,5-Diamino-6-(5'-triphosphoryl-3',4'-trihydroxy-2'-oxopentyl)-amino-4-oxopyrimidine (R04639, EC 3.5.4.16). Catalysed by GTP cyclohydrolase IA: folE; GTP cyclohydrolase IB: JG479_13440.
5) 7,8-Dihydroneopterin 3'-triphosphate => Dihydroneopterin phosphate. Reaction R04638. No gene is listed for this step.
6) Dihydroneopterin phosphate => 7,8-Dihydroneopterin. Reaction R04621. No gene is listed for this step.
  Alternative to steps 5-6: 7,8-Dihydroneopterin 3'-triphosphate => 7,8-Dihydroneopterin. 7,8-Dihydroneopterin 3'-triphosphate + 3 H2O <=> 7,8-Dihydroneopterin + 3 Orthophosphate (R04620, EC 3.1.3.1). Catalysed by alkaline phosphatase: JG479_16330, JG479_16335, JG479_17070; alkaline phosphatase D: JG479_06200, JG479_17315.
7) 7,8-Dihydroneopterin => 6-(Hydroxymethyl)-7,8-dihydropterin. 7,8-Dihydroneopterin <=> Glycolaldehyde + 6-(Hydroxymethyl)-7,8-dihydropterin (R03504, EC 4.1.2.25). Catalysed by 7,8-dihydroneopterin aldolase/epimerase/oxygenase: folB (JG479_12580).
8) 6-(Hydroxymethyl)-7,8-dihydropterin => 6-Hydroxymethyl-7,8-dihydropterin diphosphate. ATP + 6-(Hydroxymethyl)-7,8-dihydropterin <=> AMP + 6-Hydroxymethyl-7,8-dihydropterin diphosphate (R03503, EC 2.7.6.3). Catalysed by 2-amino-4-hydroxy-6-hydroxymethyldihydropteridine diphosphokinase: folK (JG479_12575), folK (JG479_12935).
9) From the product of step 7: 6-(Hydroxymethyl)-7,8-dihydropterin => Dihydropteroate. 6-(Hydroxymethyl)-7,8-dihydropterin + 4-Aminobenzoate <=> Dihydropteroate + H2O (R03066, EC 2.5.1.15). Catalysed by dihydropteroate synthase: folP (JG479_04920).
10) From the product of step 8: 6-Hydroxymethyl-7,8-dihydropterin diphosphate => Dihydropteroate. 6-Hydroxymethyl-7,8-dihydropterin diphosphate + 4-Aminobenzoate <=> Diphosphate + Dihydropteroate (R03067, EC 2.5.1.15). Catalysed by dihydropteroate synthase: folP.
11) Dihydropteroate => Dihydrofolate. ATP + Dihydropteroate + L-Glutamate <=> ADP + Orthophosphate + Dihydrofolate (R02237, EC 6.3.2.12, 6.3.2.17). Catalysed by dihydrofolate synthase / folylpolyglutamate synthase: folC (JG479_04995).
12) Dihydrofolate <=> Tetrahydrofolate. Tetrahydrofolate + NAD+ <=> Dihydrofolate + NADH + H+ (R00936, EC 1.5.1.3). Catalysed by dihydrofolate reductase: folA (JG479_14260); dihydromonapterin reductase / dihydrofolate reductase: folM (JG479_16130). Alternatively: Tetrahydrofolate + NADP+ <=> Dihydrofolate + NADPH + H+ (R00939, EC 1.5.1.3). Catalysed by dihydrofolate reductase: folA; dihydromonapterin reductase / dihydrofolate reductase: folM.

[Molybdenum cofactor biosynthesis, GTP => molybdenum cofactor (module M00880, complete in this genome)]
1) GTP => (8S)-3',8-Cyclo-7,8-dihydroguanosine 5'-triphosphate. GTP + S-Adenosyl-L-methionine + Reduced acceptor <=> (8S)-3',8-Cyclo-7,8-dihydroguanosine 5'-triphosphate + 5'-Deoxyadenosine + L-Methionine + Acceptor (R09394, EC 4.1.99.22). Catalysed by GTP 3',8-cyclase: moaA (JG479_09180), moaA (JG479_17860).
2) (8S)-3',8-Cyclo-7,8-dihydroguanosine 5'-triphosphate => Precursor Z. (8S)-3',8-Cyclo-7,8-dihydroguanosine 5'-triphosphate + H2O <=> Precursor Z + Diphosphate (R11372, EC 4.6.1.17). Catalysed by cyclic pyranopterin monophosphate synthase: moaC (JG479_09165).
3) Precursor Z => Molybdopterin. Precursor Z + 2 Thiocarboxy-[sulfur-carrier protein] <=> Molybdopterin + 2 Sulfur-carrier protein (R09395, EC 2.8.1.12). Catalysed by molybdopterin synthase catalytic subunit: moaE (JG479_09155).
4) Molybdopterin => Adenylated molybdopterin. ATP + Molybdopterin <=> Diphosphate + Adenylated molybdopterin (R09726, EC 2.7.7.75). Catalysed by molybdopterin adenylyltransferase: moaB (JG479_09170).
5) Adenylated molybdopterin => Molybdoenzyme molybdenum cofactor. Adenylated molybdopterin + Molybdate <=> Molybdoenzyme molybdenum cofactor + AMP + H2O (R09735, EC 2.10.1.1). Catalysed by molybdopterin molybdotransferase: JG479_09230.

[PreQ1 biosynthesis, GTP => 7-Aminomethyl-7-deazaguanine (module M00988, partly present)]
1) GTP => Formamidopyrimidine nucleoside triphosphate. Reaction R00428 (folE, JG479_13440), as in step 1 of module M00126.
2) Formamidopyrimidine nucleoside triphosphate => 2,5-Diaminopyrimidine nucleoside triphosphate. Reaction R05046 (folE, JG479_13440), as in step 2 of module M00126.
3) 2,5-Diaminopyrimidine nucleoside triphosphate => 2,5-Diamino-6-(5'-triphosphoryl-3',4'-trihydroxy-2'-oxopentyl)-amino-4-oxopyrimidine. Reaction R05048 (folE, JG479_13440), as in step 3 of module M00126.
4) 2,5-Diamino-6-(5'-triphosphoryl-3',4'-trihydroxy-2'-oxopentyl)-amino-4-oxopyrimidine => 7,8-Dihydroneopterin 3'-triphosphate. Reaction R04639 (folE, JG479_13440), as in step 4 of module M00126.
5) 7,8-Dihydroneopterin 3'-triphosphate => 6-Carboxy-5,6,7,8-tetrahydropterin. Reaction R09959. No gene is listed for this step.
6) 6-Carboxy-5,6,7,8-tetrahydropterin => 7-Carboxy-7-carbaguanine. 6-Carboxy-5,6,7,8-tetrahydropterin <=> 7-Carboxy-7-carbaguanine + Ammonia (R10002, EC 4.3.99.3). Catalysed by 7-carboxy-7-deazaguanine synthase: queE (JG479_10285).
7) 7-Carboxy-7-carbaguanine => 7-Cyano-7-carbaguanine. 2 ATP + Ammonia + 7-Carboxy-7-carbaguanine <=> 2 AMP + 2 Diphosphate + 7-Cyano-7-carbaguanine (R09978, EC 6.3.4.20). Catalysed by 7-cyano-7-deazaguanine synthase: queC (JG479_10290).
8) 7-Cyano-7-carbaguanine => 7-Aminomethyl-7-carbaguanine. 7-Aminomethyl-7-carbaguanine + 2 NADP+ <=> 7-Cyano-7-carbaguanine + 2 NADPH + 2 H+ (R07605, EC 1.7.1.13). Catalysed by 7-cyano-7-deazaguanine reductase: queF (JG479_05520).

[Further reactions]
  GTP => 2,5-Diamino-6-(5-phospho-D-ribosylamino)pyrimidin-4(3H)-one. GTP + 4 H2O <=> Formate + 2,5-Diamino-6-(5-phospho-D-ribosylamino)pyrimidin-4(3H)-one + 2 Orthophosphate (R00425, EC 3.5.4.25). Catalysed by GTP cyclohydrolase II: JG479_13535; 3,4-dihydroxy 2-butanone 4-phosphate synthase / GTP cyclohydrolase II: ribB (JG479_12840).
  7,8-Dihydroneopterin 3'-triphosphate <=> 7,8-Dihydromonapterin 3'-triphosphate (R11082, EC 5.1.99.7). Catalysed by D-erythro-7,8-dihydroneopterin triphosphate epimerase: folX (JG479_16140).
  7,8-Dihydroneopterin => 7,8-Dihydroxanthopterin. 7,8-Dihydroneopterin + Oxygen <=> 7,8-Dihydroxanthopterin + Formate + Glycolaldehyde (R11037, EC 1.13.11.81). Catalysed by 7,8-dihydroneopterin aldolase/epimerase/oxygenase: folB.
  7,8-Dihydroneopterin <=> 7,8-Dihydromonapterin (R11073, EC 5.1.99.8). Catalysed by 7,8-dihydroneopterin aldolase/epimerase/oxygenase: folB.
  7,8-Dihydromonapterin => 5,6,7,8-Tetrahydromonapterin. 5,6,7,8-Tetrahydromonapterin + NADP+ <=> 7,8-Dihydromonapterin + NADPH + H+ (R11019, EC 1.5.1.50). Catalysed by dihydromonapterin reductase / dihydrofolate reductase: folM.
  Dihydrofolate <=> Folate. Dihydrofolate + NAD+ <=> Folate + NADH + H+ (R02235, EC 1.5.1.3). Catalysed by dihydrofolate reductase: folA.
  Folate => Tetrahydrofolate. Tetrahydrofolate + 2 NAD+ <=> Folate + 2 NADH + 2 H+ (R00937, EC 1.5.1.3). Catalysed by dihydrofolate reductase: folA.
  Tetrahydrofolate <=> THF-L-glutamate. ATP + Tetrahydrofolate + L-Glutamate <=> ADP + Orthophosphate + THF-L-glutamate (R00942, EC 6.3.2.17). Catalysed by dihydrofolate synthase / folylpolyglutamate synthase: folC.
  Folate => Tetrahydrofolate. Tetrahydrofolate + 2 NADP+ <=> Folate + 2 NADPH + 2 H+ (R00940, EC 1.5.1.3). Catalysed by dihydrofolate reductase: folA.
  Dihydrofolate <=> Folate. Dihydrofolate + NADP+ <=> Folate + NADPH + H+ (R02236, EC 1.5.1.3). Catalysed by dihydrofolate reductase: folA.
  Tetrahydrobiopterin => 4a-Hydroxytetrahydrobiopterin. L-Phenylalanine + Tetrahydrobiopterin + Oxygen <=> L-Tyrosine + 4a-Hydroxytetrahydrobiopterin (R07211, EC 1.14.16.1). Catalysed by phenylalanine-4-hydroxylase: JG479_05170.
  4a-Hydroxytetrahydrobiopterin => Dihydrobiopterin. 4a-Hydroxytetrahydrobiopterin <=> Dihydrobiopterin + H2O (R04734, EC 4.2.1.96). Catalysed by 4a-hydroxytetrahydrobiopterin dehydratase: JG479_05175.
  7,8-Dihydrobiopterin => Tetrahydrobiopterin. Tetrahydrobiopterin + NADP+ <=> 7,8-Dihydrobiopterin + NADPH + H+ (R11765, EC 1.5.1.3). Catalysed by dihydrofolate reductase: folA.
  Molybdoenzyme molybdenum cofactor => Guanylyl molybdenum cofactor. Molybdoenzyme molybdenum cofactor + GTP <=> Guanylyl molybdenum cofactor + Diphosphate (R11581, EC 2.7.7.77). Catalysed by molybdenum cofactor guanylyltransferase: JG479_09175.
  Chorismate => 4-Amino-4-deoxychorismate. Chorismate + L-Glutamine <=> 4-Amino-4-deoxychorismate + L-Glutamate (R01716, EC 2.6.1.85). Catalysed by para-aminobenzoate synthetase component I: pabB (JG479_10050).
  4-Amino-4-deoxychorismate => 4-Aminobenzoate. 4-Amino-4-deoxychorismate <=> 4-Aminobenzoate + Pyruvate (R05553, EC 4.1.3.38). Catalysed by 4-amino-4-deoxychorismate lyase: pabC (JG479_06470).
  THF-polyglutamate <=> THF-polyglutamate. ATP + THF-polyglutamate(n) + L-Glutamate <=> ADP + Orthophosphate + THF-polyglutamate(n+1) (R04241, EC 6.3.2.17). Catalysed by dihydrofolate synthase / folylpolyglutamate synthase: folC.

[Other genes on the map]
  JG479_17875

[Modules complete in this genome]
  Tetrahydrofolate biosynthesis, GTP => THF (M00126)
  Molybdenum cofactor biosynthesis, GTP => molybdenum cofactor (M00880)
